# Cardiolipin Biosynthesis CL(16:1(9Z)/20:5(5Z,8Z,11Z,14Z,17Z)/18:1(9Z)/16:1(9Z)) (SMP0285531)

Organism: Mus musculus
Category: Metabolite Pathway / Metabolic

## Description
Cardiolipin (CL) is an important component of the inner mitochondrial membrane where it constitutes about 20% of the total lipid composition. It is essential for the optimal function of numerous enzymes that are involved in mitochondrial energy metabolism (Wikipedia). Cardiolipin biosynthesis occurs mainly in the mitochondria, but there also exists an alternative synthesis route for CDP-diacylglycerol that takes place in the endoplasmic reticulum. This second route may supplement this pathway. All membrane-localized enzymes are coloured dark green in the image. First, dihydroxyacetone phosphate (or glycerone phosphate) from glycolysis is used by the cytosolic enzyme glycerol-3-phosphate dehydrogenase [NAD(+)] to synthesize sn-glycerol 3-phosphate. Second, the mitochondrial outer membrane enzyme glycerol-3-phosphate acyltransferase esterifies an acyl-group to the sn-1 position of sn-glycerol 3-phosphate to form 1-acyl-sn-glycerol 3-phosphate (lysophosphatidic acid or LPA). Third, the enzyme 1-acyl-sn-glycerol-3-phosphate acyltransferase converts LPA into phosphatidic acid (PA or 1,2-diacyl-sn-glycerol 3-phosphate) by esterifying an acyl-group to the sn-2 position of the glycerol backbone. PA is then transferred to the inner mitochondrial membrane to continue cardiolipin synthesis. Fourth, magnesium-dependent phosphatidate cytidylyltransferase catalyzes the conversion of PA into CDP-diacylglycerol. Fifth, CDP-diacylglycerol--glycerol-3-phosphate 3-phosphatidyltransferase synthesizes phosphatidylglycerophosphate (PGP). Sixth, phosphatidylglycerophosphatase and protein-tyrosine phosphatase dephosphorylates PGP to form phosphatidylglycerol (PG). Last, cardiolipin synthase catalyzes the synthesis of cardiolipin by transferring a phosphatidyl group from a second CDP-diacylglycerol to PG. It requires a divalent metal cation cofactor.

## Proteins
Glycerol-3-phosphate dehydrogenase [NAD(+)], cytoplasmic (Gpd1, P13707); Glycerol-3-phosphate dehydrogenase [NAD(+)], cytoplasmic (Gpd1, Q5DTS5); 1-Acyl-sn-glycerol-3-phosphate acyltransferase epsilon (Agpat5, Q9D1E8); 1-acyl-sn-glycerol-3-phosphate acyltransferase epsilon (Agpat5, Q8CGN6); Phosphatidate cytidylyltransferase 2 (Cds2, Q99L43); Phosphatidate cytidylyltransferase 2 (Cds2, Q6NSU1); CDP-diacylglycerol--glycerol-3-phosphate 3-phosphatidyltransferase, mitochondrial (Pgs1, Q8BHF7); CDP-diacylglycerol--glycerol-3-phosphate 3-phosphatidyltransferase, mitochondrial (Pgs1, Q8R4R7); Phosphatidylglycerophosphatase and protein-tyrosine phosphatase 1 (Ptpmt1, Q66GT5); Phosphatidylglycerophosphatase and protein-tyrosine phosphatase 1 (Ptpmt1, Q9D622); Glycerol-3-phosphate acyltransferase; Cardiolipin synthase

## Genes in the diagram
Gpam, Crls1

## Metabolites
CDP-DG(16:1(9Z)/20:5(5Z,8Z,11Z,14Z,17Z)); CDP-DG(18:1(9Z)/16:1(9Z)); Coenzyme A; Cytidine monophosphate; Cytidine triphosphate; Dihydroxyacetone phosphate; Eicosapentaenoyl-CoA; Glycerol 3-phosphate; Hydrogen Ion; LysoPA(16:1(9Z)/0:0); NAD; NADH; PA(16:1(9Z)/20:5(5Z,8Z,11Z,14Z,17Z)); PG(16:0/16:0); PGP(16:1(9Z)/20:5(5Z,8Z,11Z,14Z,17Z)); Phosphate; Pyrophosphate; Water

## Reactions among these elements
1. Dihydroxyacetone phosphate + NADH => Glycerol 3-phosphate + NAD; catalysed by Glycerol-3-phosphate dehydrogenase [NAD(+)], cytoplasmic (Gpd1)
2. CDP-DG(16:1(9Z)/20:5(5Z,8Z,11Z,14Z,17Z)) + Glycerol 3-phosphate => PGP(16:1(9Z)/20:5(5Z,8Z,11Z,14Z,17Z)) + Cytidine monophosphate; catalysed by CDP-diacylglycerol--glycerol-3-phosphate 3-phosphatidyltransferase, mitochondrial
3. LysoPA(16:1(9Z)/0:0) + Eicosapentaenoyl-CoA => Coenzyme A + PA(16:1(9Z)/20:5(5Z,8Z,11Z,14Z,17Z)); catalysed by 1-Acyl-sn-glycerol-3-phosphate acyltransferase epsilon

## References
PMID 3027100, PMID 3755721, PMID 3015943, PMID 1721057, PMID 16682971, PMID 16141072